Transport, extracellular in Blautia nov ERR2221404 (part 2 of 2)
Subsystem of AGORA2 Blautia nov ERR2221404, a genome-scale metabolic model of Blautia nov ERR2221404, version 2.01. It holds 129 reactions and 140 genes.

56. Glycyl-L-tyrosine transport via ABC system (GLYTYRabc)
   ATP [cytosol] + Glycyl-L-tyrosine [extracellular space] + H2O [cytosol] → ADP [cytosol] + Glycyl-L-tyrosine [cytosol] + H+ [cytosol] + phosphate [cytosol]
   Genes: (ERR2221404.contigs.RAST.CDS.1033 or ERR2221404.contigs.RAST.CDS.2275 or ERR2221404.contigs.RAST.CDS.2874 or ERR2221404.contigs.RAST.CDS.957) or ERR2221404.contigs.RAST.CDS.2277 or (ERR2221404.contigs.RAST.CDS.1032 or ERR2221404.contigs.RAST.CDS.958 or ERR2221404.contigs.RAST.CDS.2875 or ERR2221404.contigs.RAST.CDS.2276) or (ERR2221404.contigs.RAST.CDS.961 or ERR2221404.contigs.RAST.CDS.2873) or (ERR2221404.contigs.RAST.CDS.2274 or ERR2221404.contigs.RAST.CDS.2876)

57. H2O Transport via Diffusion (H2Ot)
   H2O [extracellular space] ⇌ H2O [cytosol]

58. hydrogen transport (H2td)
   Hydrogen [cytosol] ⇌ Hydrogen [extracellular space]

59. Heme transport via ABC system (HEMEti), EC 3.6.3.41
   ATP [cytosol] + H2O [cytosol] + Protoheme [extracellular space] → ADP [cytosol] + H+ [cytosol] + Protoheme [cytosol] + phosphate [cytosol]

60. hexanesulfonate transport via ABC system (HEXSabc)
   ATP [cytosol] + H2O [cytosol] + hexanesulfonate [extracellular space] → ADP [cytosol] + H+ [cytosol] + hexanesulfonate [cytosol] + phosphate [cytosol]
   Genes: ERR2221404.contigs.RAST.CDS.2081 and unknown gene and ERR2221404.contigs.RAST.CDS.2080

61. Mercury (Hg+2) ABC transporter (HG2abc)
   ATP [cytosol] + H2O [cytosol] + Hg2+ [cytosol] → ADP [cytosol] + H+ [cytosol] + Hg2+ [extracellular space] + phosphate [cytosol]
   Genes: ERR2221404.contigs.RAST.CDS.1153 or ERR2221404.contigs.RAST.CDS.2632 or ERR2221404.contigs.RAST.CDS.681

62. L-histidine transport via ABC system (HISabc), EC 3.6.3.21
   ATP [cytosol] + H2O [cytosol] + L-histidine [extracellular space] → ADP [cytosol] + H+ [cytosol] + L-histidine [cytosol] + phosphate [cytosol]
   Genes: ERR2221404.contigs.RAST.CDS.2359

63. Hypoxanthine Transport (HYXNt)
   Hypoxanthine [extracellular space] ⇌ Hypoxanthine [cytosol]
   Genes: ERR2221404.contigs.RAST.CDS.2186 or ERR2221404.contigs.RAST.CDS.2187 or ERR2221404.contigs.RAST.CDS.830

64. L-isoleucine transport via ABC system (ILEabc)
   ATP [cytosol] + H2O [cytosol] + L-isoleucine [extracellular space] → ADP [cytosol] + H+ [cytosol] + L-isoleucine [cytosol] + phosphate [cytosol]
   Genes: ERR2221404.contigs.RAST.CDS.735 or ERR2221404.contigs.RAST.CDS.739 or ERR2221404.contigs.RAST.CDS.737 or ERR2221404.contigs.RAST.CDS.736 or ERR2221404.contigs.RAST.CDS.738

65. L-isoleucine reversible transport via proton symport (ILEt2r)
   H+ [extracellular space] + L-isoleucine [extracellular space] ⇌ H+ [cytosol] + L-isoleucine [cytosol]
   Genes: ERR2221404.contigs.RAST.CDS.3312 or ERR2221404.contigs.RAST.CDS.1060

66. isethionate transport via ABC system (ISETACabc)
   ATP [cytosol] + H2O [cytosol] + Isethionic acid [extracellular space] → ADP [cytosol] + H+ [cytosol] + Isethionic acid [cytosol] + phosphate [cytosol]
   Genes: unknown gene and ERR2221404.contigs.RAST.CDS.2081 and ERR2221404.contigs.RAST.CDS.2080

67. lactose transport via ABC system (import) (LCTSabc)
   ATP [cytosol] + H2O [cytosol] + Lactose [extracellular space] → ADP [cytosol] + H+ [cytosol] + Lactose [cytosol] + phosphate [cytosol]
   Genes: ERR2221404.contigs.RAST.CDS.3244 and ERR2221404.contigs.RAST.CDS.3243 and unknown gene

68. L-cysteate transport via ABC system (LCYSTabc)
   L-cysteate(1-) [extracellular space] + ATP [cytosol] + H2O [cytosol] → L-cysteate(1-) [cytosol] + ADP [cytosol] + H+ [cytosol] + phosphate [cytosol]
   Genes: unknown gene and ERR2221404.contigs.RAST.CDS.2081 and ERR2221404.contigs.RAST.CDS.2080

69. L-leucine transport via ABC system (LEUabc)
   ATP [cytosol] + H2O [cytosol] + L-leucine [extracellular space] → ADP [cytosol] + H+ [cytosol] + L-leucine [cytosol] + phosphate [cytosol]
   Genes: ERR2221404.contigs.RAST.CDS.735 or ERR2221404.contigs.RAST.CDS.739 or ERR2221404.contigs.RAST.CDS.737 or ERR2221404.contigs.RAST.CDS.736 or ERR2221404.contigs.RAST.CDS.738

70. L-leucine reversible transport via proton symport (LEUt2r)
   H+ [extracellular space] + L-leucine [extracellular space] ⇌ H+ [cytosol] + L-leucine [cytosol]
   Genes: ERR2221404.contigs.RAST.CDS.3312 or ERR2221404.contigs.RAST.CDS.1060

71. L-Lactate Reversible Transport via Proton Symport (L_LACt2r)
   H+ [extracellular space] + L-lactate [extracellular space] ⇌ H+ [cytosol] + L-lactate [cytosol]

72. maltohexaose transport via ABC system (MALTHXabc)
   ATP [cytosol] + H2O [cytosol] + Maltohexaose [extracellular space] → ADP [cytosol] + H+ [cytosol] + Maltohexaose [cytosol] + phosphate [cytosol]
   Genes: (ERR2221404.contigs.RAST.CDS.2521 or ERR2221404.contigs.RAST.CDS.2523 or ERR2221404.contigs.RAST.CDS.2522) or (ERR2221404.contigs.RAST.CDS.2388 or ERR2221404.contigs.RAST.CDS.2520) or ERR2221404.contigs.RAST.CDS.2524

73. Maltotriose transport via ABC system (MALTTRabc), EC 3.6.3
   ATP [cytosol] + H2O [cytosol] + maltotriose [extracellular space] → ADP [cytosol] + H+ [cytosol] + maltotriose [cytosol] + phosphate [cytosol]
   Genes: ERR2221404.contigs.RAST.CDS.2524 and unknown gene and (ERR2221404.contigs.RAST.CDS.2521 or ERR2221404.contigs.RAST.CDS.2522 or ERR2221404.contigs.RAST.CDS.2523) and (ERR2221404.contigs.RAST.CDS.2388 or ERR2221404.contigs.RAST.CDS.2520)

74. maltose transport via ABC system (MALTabc), EC 3.6.3.19
   ATP [cytosol] + H2O [cytosol] + Maltose [extracellular space] → ADP [cytosol] + H+ [cytosol] + Maltose [cytosol] + phosphate [cytosol]
   Genes: ((ERR2221404.contigs.RAST.CDS.1731 or ERR2221404.contigs.RAST.CDS.3338 or ERR2221404.contigs.RAST.CDS.64 or ERR2221404.contigs.RAST.CDS.2451) and (ERR2221404.contigs.RAST.CDS.1730 or ERR2221404.contigs.RAST.CDS.3337 or ERR2221404.contigs.RAST.CDS.65 or ERR2221404.contigs.RAST.CDS.1211) and (ERR2221404.contigs.RAST.CDS.66 or ERR2221404.contigs.RAST.CDS.1210 or ERR2221404.contigs.RAST.CDS.1729 or ERR2221404.contigs.RAST.CDS.3336)) or (ERR2221404.contigs.RAST.CDS.1088 or ERR2221404.contigs.RAST.CDS.2512) or (unknown gene and ERR2221404.contigs.RAST.CDS.3244 and ERR2221404.contigs.RAST.CDS.3243) or (ERR2221404.contigs.RAST.CDS.2524 and (ERR2221404.contigs.RAST.CDS.2520 or ERR2221404.contigs.RAST.CDS.2388) and (ERR2221404.contigs.RAST.CDS.2523 or ERR2221404.contigs.RAST.CDS.2522 or ERR2221404.contigs.RAST.CDS.2521))

75. maltose transport via PEP:Pyr PTS (MALTpts)
   Maltose [extracellular space] + Phosphoenolpyruvate [cytosol] → Maltose 6-phosphate [cytosol] + Pyruvate [cytosol]
   Genes: (ERR2221404.contigs.RAST.CDS.2706 or ERR2221404.contigs.RAST.CDS.1071 or ERR2221404.contigs.RAST.CDS.2577) and unknown genes

76. D-mannose transport via PEP:Pyr PTS (MANpts)
   D-Mannose [extracellular space] + Phosphoenolpyruvate [cytosol] → D-Mannose 6-phosphate [cytosol] + Pyruvate [cytosol]
   Genes: unknown genes and (ERR2221404.contigs.RAST.CDS.1071 or ERR2221404.contigs.RAST.CDS.2577 or ERR2221404.contigs.RAST.CDS.2706) and unknown gene

77. Melibiose transport in via symport, reversible (MELIBt2r)
   H+ [extracellular space] + Melibiose [extracellular space] ⇌ H+ [cytosol] + Melibiose [cytosol]
   Genes: ERR2221404.contigs.RAST.CDS.36 or ERR2221404.contigs.RAST.CDS.35 or ERR2221404.contigs.RAST.CDS.34

78. L-methionyl-L-alanine transport via ABC system (METALAabc)
   ATP [cytosol] + H2O [cytosol] + L-methionyl-L-alanine [extracellular space] → ADP [cytosol] + H+ [cytosol] + L-methionyl-L-alanine [cytosol] + phosphate [cytosol]
   Genes: (ERR2221404.contigs.RAST.CDS.2874 or ERR2221404.contigs.RAST.CDS.957 or ERR2221404.contigs.RAST.CDS.1033 or ERR2221404.contigs.RAST.CDS.2275) or ERR2221404.contigs.RAST.CDS.2277 or (ERR2221404.contigs.RAST.CDS.2276 or ERR2221404.contigs.RAST.CDS.2875 or ERR2221404.contigs.RAST.CDS.1032 or ERR2221404.contigs.RAST.CDS.958) or (ERR2221404.contigs.RAST.CDS.2873 or ERR2221404.contigs.RAST.CDS.961) or (ERR2221404.contigs.RAST.CDS.2274 or ERR2221404.contigs.RAST.CDS.2876)

79. L-methionine reversible transport via proton symport (METt2r)
   H+ [extracellular space] + L-methionine [extracellular space] ⇌ H+ [cytosol] + L-methionine [cytosol]

80. Menaquinone secretion (menaquinone 7) (MK7te)
   Menaquinone 7 [extracellular space] → Menaquinone 7 [cytosol]

81. mannitol transport via PEP:Pyr PTS (MNLpts)
   D-Mannitol [extracellular space] + Phosphoenolpyruvate [cytosol] → D-Mannitol 1-phosphate [cytosol] + Pyruvate [cytosol]
   Genes: unknown genes and (ERR2221404.contigs.RAST.CDS.2577 or ERR2221404.contigs.RAST.CDS.1071 or ERR2221404.contigs.RAST.CDS.2706)

82. manganese transport in via proton symport (MNt2)
   H+ [extracellular space] + Mn2+ [extracellular space] → H+ [cytosol] + Mn2+ [cytosol]

83. molybdate transport via ABC system (MOBDabc), EC 3.6.3.29
   ATP [cytosol] + H2O [cytosol] + Molybdate [extracellular space] → ADP [cytosol] + H+ [cytosol] + Molybdate [cytosol] + phosphate [cytosol]
   Genes: ERR2221404.contigs.RAST.CDS.2535

84. MOPS transport via ABC system (MOPSabc)
   ATP [cytosol] + H2O [cytosol] + 3-(n-Morpholino)Propanesulfonic Acid [extracellular space] → ADP [cytosol] + H+ [cytosol] + 3-(n-Morpholino)Propanesulfonic Acid [cytosol] + phosphate [cytosol]
   Genes: ERR2221404.contigs.RAST.CDS.2080 and ERR2221404.contigs.RAST.CDS.2081 and unknown gene

85. methanesulfonate transport via ABC system (periplasm) (MSO3abc)
   ATP [cytosol] + H2O [cytosol] + methanesulfonate [extracellular space] → ADP [cytosol] + H+ [cytosol] + methanesulfonate [cytosol] + phosphate [cytosol]
   Genes: ERR2221404.contigs.RAST.CDS.2080 and ERR2221404.contigs.RAST.CDS.2081 and unknown gene

86. Sodium Proton Antiporter (H:Na Is 1:1) (NAt3_1)
   H+ [extracellular space] + Sodium [cytosol] ⇌ H+ [cytosol] + Sodium [extracellular space]
   Genes: ERR2221404.contigs.RAST.CDS.2345 or ((ERR2221404.contigs.RAST.CDS.1361 or ERR2221404.contigs.RAST.CDS.413) and ERR2221404.contigs.RAST.CDS.2345)

87. Transport of Ammonium ion (NH4tb), EC 3.2.1.18
   Ammonium [extracellular space] ⇌ Ammonium [cytosol]

88. nitrite transport in via proton symport, reversible (NO2t2r)
   H+ [extracellular space] + Nitrite [extracellular space] ⇌ H+ [cytosol] + Nitrite [cytosol]
   Genes: ERR2221404.contigs.RAST.CDS.1122

89. O2 transport in via diffusion (O2t5i)
   O2 [extracellular space] → O2 [cytosol]

90. Octadecanoate transport via proton symport (OCDCAt2)
   H+ [extracellular space] + octadecanoate (n-C18:0) [extracellular space] → H+ [cytosol] + octadecanoate (n-C18:0) [cytosol]

91. Lead (Pb+2) ABC transporter (PBt)
   ATP [cytosol] + H2O [cytosol] + Lead [cytosol] → ADP [cytosol] + H+ [cytosol] + Lead [extracellular space] + phosphate [cytosol]
   Genes: ERR2221404.contigs.RAST.CDS.681 or ERR2221404.contigs.RAST.CDS.1153 or ERR2221404.contigs.RAST.CDS.2632

92. L-phenylalanine reversible transport via proton symport (PHEt2r)
   H+ [extracellular space] + L-phenylalanine [extracellular space] ⇌ H+ [cytosol] + L-phenylalanine [cytosol]

93. phosphate transport via ABC system (PIabc), EC 3.6.3.27
   ATP [cytosol] + H2O [cytosol] + phosphate [extracellular space] → ADP [cytosol] + H+ [cytosol] + 2 phosphate [cytosol]
   Genes: ERR2221404.contigs.RAST.CDS.306 and ERR2221404.contigs.RAST.CDS.309 and ERR2221404.contigs.RAST.CDS.307 and ERR2221404.contigs.RAST.CDS.308

94. PIt7ir
   3 Sodium [extracellular space] + phosphate [extracellular space] → 3 Sodium [cytosol] + phosphate [cytosol]
   Genes: ERR2221404.contigs.RAST.CDS.1960 or ERR2221404.contigs.RAST.CDS.1869

95. Pantothenate sodium symporter (PNTOt4)
   Sodium [extracellular space] + (R)-Pantothenate [extracellular space] → Sodium [cytosol] + (R)-Pantothenate [cytosol]

96. Putrescine-ABC transport (PTRCabc), EC 3.6.3.31
   ATP [cytosol] + H2O [cytosol] + Putrescine [extracellular space] → ADP [cytosol] + H+ [cytosol] + phosphate [cytosol] + Putrescine [cytosol]
   Genes: (ERR2221404.contigs.RAST.CDS.1067 or ERR2221404.contigs.RAST.CDS.1076) and (ERR2221404.contigs.RAST.CDS.1070 or ERR2221404.contigs.RAST.CDS.1078) and unknown genes and ERR2221404.contigs.RAST.CDS.1069 and (ERR2221404.contigs.RAST.CDS.1068 or ERR2221404.contigs.RAST.CDS.1077) and unknown gene

97. riboflavin transport in via proton symport reversible (RIBFLVt2r)
   H+ [extracellular space] + Riboflavin [extracellular space] ⇌ H+ [cytosol] + Riboflavin [cytosol]
   Genes: ERR2221404.contigs.RAST.CDS.2712

98. salicin transport via PEP:Pyr PTS (SALCpts)
   Phosphoenolpyruvate [cytosol] + Salicin [extracellular space] → Pyruvate [cytosol] + Salicin 6-phosphate [cytosol]
   Genes: unknown genes and (ERR2221404.contigs.RAST.CDS.1071 or ERR2221404.contigs.RAST.CDS.2577 or ERR2221404.contigs.RAST.CDS.2706)

99. D sorbitol transport via PEPPyr PTS (SBTpts)
   Phosphoenolpyruvate [cytosol] + D-glucitol [extracellular space] → Pyruvate [cytosol] + D-Sorbitol 6-phosphate [cytosol]
   Genes: unknown gene and (ERR2221404.contigs.RAST.CDS.2577 or ERR2221404.contigs.RAST.CDS.1071 or ERR2221404.contigs.RAST.CDS.2706) and unknown genes

100. L-serine reversible transport via proton symport (SERt2r)
   H+ [extracellular space] + L-serine [extracellular space] ⇌ H+ [cytosol] + L-serine [cytosol]

101. Siroheme transport via ABC system (SHEMEabc)
   ATP [cytosol] + H2O [cytosol] + Siroheme [extracellular space] → ADP [cytosol] + H+ [cytosol] + phosphate [cytosol] + Siroheme [cytosol]

102. sulfate transport in via proton symport (SO4t2)
   H+ [extracellular space] + sulfate [extracellular space] ⇌ H+ [cytosol] + sulfate [cytosol]

103. spermidine transport via ABC system (SPMDabc), EC 3.6.3.31
   ATP [cytosol] + H2O [cytosol] + Spermidine [extracellular space] → ADP [cytosol] + H+ [cytosol] + phosphate [cytosol] + Spermidine [cytosol]
   Genes: (ERR2221404.contigs.RAST.CDS.1078 or ERR2221404.contigs.RAST.CDS.1070) and (ERR2221404.contigs.RAST.CDS.1067 or ERR2221404.contigs.RAST.CDS.1076) and unknown gene and (ERR2221404.contigs.RAST.CDS.1068 or ERR2221404.contigs.RAST.CDS.1077) and ERR2221404.contigs.RAST.CDS.1069 and unknown genes

104. succinate transport via proton symport (SUCCt2r)
   H+ [extracellular space] + Succinate [extracellular space] ⇌ H+ [cytosol] + Succinate [cytosol]

105. sucrose transport via PEP:Pyr PTS (SUCpts), EC 2.7.1.69
   Phosphoenolpyruvate [cytosol] + Sucrose [extracellular space] → Pyruvate [cytosol] + Sucrose 6-phosphate [cytosol]
   Genes: unknown gene and ERR2221404.contigs.RAST.CDS.2902 and ERR2221404.contigs.RAST.CDS.2902 and (ERR2221404.contigs.RAST.CDS.2706 or ERR2221404.contigs.RAST.CDS.1071 or ERR2221404.contigs.RAST.CDS.2577)

106. sulfoacetate transport via ABC system (SULFACabc)
   ATP [cytosol] + H2O [cytosol] + sulfoacetate [extracellular space] → ADP [cytosol] + H+ [cytosol] + phosphate [cytosol] + sulfoacetate [cytosol]
   Genes: unknown gene and ERR2221404.contigs.RAST.CDS.2081 and ERR2221404.contigs.RAST.CDS.2080

107. taurine transport via ABC system (TAURabc), EC 3.6.3.36
   ATP [cytosol] + H2O [cytosol] + Taurine [extracellular space] → ADP [cytosol] + H+ [cytosol] + phosphate [cytosol] + Taurine [cytosol]
   Genes: ERR2221404.contigs.RAST.CDS.2080 and unknown gene and ERR2221404.contigs.RAST.CDS.2081

108. trehalose transport via PEP:Pyr PTS (TREpts), EC 2.7.1.69
   Phosphoenolpyruvate [cytosol] + Trehalose [extracellular space] → Pyruvate [cytosol] + alpha,alpha-Trehalose 6-phosphate [cytosol]
   Genes: ERR2221404.contigs.RAST.CDS.1407 and ERR2221404.contigs.RAST.CDS.1407 and (ERR2221404.contigs.RAST.CDS.2706 or ERR2221404.contigs.RAST.CDS.1071 or ERR2221404.contigs.RAST.CDS.2577) and unknown gene

109. L-tryptophan reversible transport via proton symport (TRPt2r)
   H+ [extracellular space] + L-tryptophan [extracellular space] ⇌ H+ [cytosol] + L-tryptophan [cytosol]

110. L-tyrosine reversible transport via proton symport (TYRt2r)
   H+ [extracellular space] + L-tyrosine [extracellular space] ⇌ H+ [cytosol] + L-tyrosine [cytosol]

111. uracil transport in via proton symport (URAt2)
   H+ [extracellular space] + uracil [extracellular space] → H+ [cytosol] + uracil [cytosol]
   Genes: ERR2221404.contigs.RAST.CDS.2640

112. Urea Transport via Facilitate Diffusion (UREAt)
   Urea [extracellular space] ⇌ Urea [cytosol]
   Genes: ERR2221404.contigs.RAST.CDS.566

113. L-valine transport via ABC system (VALabc)
   ATP [cytosol] + H2O [cytosol] + L-valine [extracellular space] → ADP [cytosol] + H+ [cytosol] + phosphate [cytosol] + L-valine [cytosol]
   Genes: ERR2221404.contigs.RAST.CDS.735 or ERR2221404.contigs.RAST.CDS.739 or ERR2221404.contigs.RAST.CDS.737 or ERR2221404.contigs.RAST.CDS.736 or ERR2221404.contigs.RAST.CDS.738

114. L-valine reversible transport via proton symport (VALt2r)
   H+ [extracellular space] + L-valine [extracellular space] ⇌ H+ [cytosol] + L-valine [cytosol]
   Genes: ERR2221404.contigs.RAST.CDS.3312 or ERR2221404.contigs.RAST.CDS.1060

115. xanthine transport in via proton symport (XANt2)
   H+ [extracellular space] + Xanthine [extracellular space] → H+ [cytosol] + Xanthine [cytosol]
   Genes: ERR2221404.contigs.RAST.CDS.2225 or ERR2221404.contigs.RAST.CDS.2953

116. D-xylose transport via ABC system (XYLabc)
   ATP [cytosol] + H2O [cytosol] + aldehydo-D-xylose [extracellular space] → ADP [cytosol] + H+ [cytosol] + phosphate [cytosol] + aldehydo-D-xylose [cytosol]
   Genes: ERR2221404.contigs.RAST.CDS.1297 and unknown genes

117. D-Xylose Reversible Transport (XYLt)
   aldehydo-D-xylose [extracellular space] ⇌ aldehydo-D-xylose [cytosol]
   Genes: ERR2221404.contigs.RAST.CDS.3011 or ERR2221404.contigs.RAST.CDS.2034

118. Major Facilitator (Mfs) Tcdb:2.A.18.6.3 (r1144)
   L-glutamate [extracellular space] + Sodium [extracellular space] → L-glutamate [cytosol] + Sodium [cytosol]
   Genes: ERR2221404.contigs.RAST.CDS.3152

119. Major Facilitator(MFS) TCDB:2.A.1.14.6 (r2137)
   Chloride [extracellular space] ⇌ Chloride [cytosol]
   Genes: ERR2221404.contigs.RAST.CDS.682

120. Copper transport via ABC system (Cuabc), EC 3.6.3.4
   ATP [cytosol] + Cu2+ [extracellular space] + H2O [cytosol] → ADP [cytosol] + Cu2+ [cytosol] + H+ [cytosol] + phosphate [cytosol]
   Genes: ERR2221404.contigs.RAST.CDS.1153 or ERR2221404.contigs.RAST.CDS.2632 or ERR2221404.contigs.RAST.CDS.681

121. Copper export via ATPase (Cut1), EC 3.6.3, 3.6.3.4
   ATP [cytosol] + Cu2+ [cytosol] + H2O [cytosol] → ADP [cytosol] + Cu2+ [extracellular space] + H+ [cytosol] + phosphate [cytosol]
   Genes: ERR2221404.contigs.RAST.CDS.681 or ERR2221404.contigs.RAST.CDS.2632 or ERR2221404.contigs.RAST.CDS.1153

122. H+/K+ Gastric/Non-Gastric P-ATPase And ABC ATPase (HKt), EC 3.6.3.10, 3.6.3.12
   ATP [cytosol] + H2O [cytosol] + potassium [extracellular space] → ADP [cytosol] + H+ [extracellular space] + potassium [cytosol] + phosphate [cytosol]
   Genes: ERR2221404.contigs.RAST.CDS.2812 or ERR2221404.contigs.RAST.CDS.2813 or ERR2221404.contigs.RAST.CDS.2811

123. potassium transport via uniport reversible (facilitated diffusion) (Kt1r)
   potassium [extracellular space] ⇌ potassium [cytosol]

124. potassium proton antiporter irreversible (Kt3)
   H+ [extracellular space] + potassium [cytosol] → H+ [cytosol] + potassium [extracellular space]
   Genes: ERR2221404.contigs.RAST.CDS.1247 or ERR2221404.contigs.RAST.CDS.3235 or (ERR2221404.contigs.RAST.CDS.3236 or ERR2221404.contigs.RAST.CDS.1248)

125. Zinc transport out via antiport (ZN2t4)
   H+ [extracellular space] + potassium [extracellular space] + Zinc [cytosol] ⇌ H+ [cytosol] + potassium [cytosol] + Zinc [extracellular space]

126. magnesium transport via ABC system (MG2abc), EC 3.6.3.2
   ATP [cytosol] + H2O [cytosol] + magnesium [extracellular space] → ADP [cytosol] + H+ [cytosol] + magnesium [cytosol] + phosphate [cytosol]

127. magnesium transport in/out via permease (no H+) (MGt5)
   magnesium [cytosol] ⇌ magnesium [extracellular space]
   Genes: ERR2221404.contigs.RAST.CDS.470

128. D-ribose transport out via ABC system (RIBABCte)
   ATP [cytosol] + H2O [cytosol] + D-ribose [cytosol] → ADP [cytosol] + H+ [cytosol] + phosphate [cytosol] + D-ribose [extracellular space]
   Genes: (ERR2221404.contigs.RAST.CDS.552 or ERR2221404.contigs.RAST.CDS.2965) and (ERR2221404.contigs.RAST.CDS.2926 or ERR2221404.contigs.RAST.CDS.698 or ERR2221404.contigs.RAST.CDS.2756 or ERR2221404.contigs.RAST.CDS.2184 or ERR2221404.contigs.RAST.CDS.2966 or ERR2221404.contigs.RAST.CDS.2290 or ERR2221404.contigs.RAST.CDS.3324 or ERR2221404.contigs.RAST.CDS.1828 or ERR2221404.contigs.RAST.CDS.554) and (ERR2221404.contigs.RAST.CDS.1829 or ERR2221404.contigs.RAST.CDS.3325 or ERR2221404.contigs.RAST.CDS.2297 or ERR2221404.contigs.RAST.CDS.2289 or ERR2221404.contigs.RAST.CDS.2967 or ERR2221404.contigs.RAST.CDS.555 or ERR2221404.contigs.RAST.CDS.697 or ERR2221404.contigs.RAST.CDS.2645 or ERR2221404.contigs.RAST.CDS.2927 or ERR2221404.contigs.RAST.CDS.2299) and ERR2221404.contigs.RAST.CDS.3321

129. D-ribose transport via ABC system (RIBabc), EC 3.6.3.17
   ATP [cytosol] + H2O [cytosol] + D-ribose [extracellular space] → ADP [cytosol] + H+ [cytosol] + phosphate [cytosol] + D-ribose [cytosol]
   Genes: (ERR2221404.contigs.RAST.CDS.552 or ERR2221404.contigs.RAST.CDS.2965) and (ERR2221404.contigs.RAST.CDS.2966 or ERR2221404.contigs.RAST.CDS.2184 or ERR2221404.contigs.RAST.CDS.554 or ERR2221404.contigs.RAST.CDS.2290 or ERR2221404.contigs.RAST.CDS.1828 or ERR2221404.contigs.RAST.CDS.3324 or ERR2221404.contigs.RAST.CDS.2926 or ERR2221404.contigs.RAST.CDS.698 or ERR2221404.contigs.RAST.CDS.2756) and (ERR2221404.contigs.RAST.CDS.2967 or ERR2221404.contigs.RAST.CDS.2289 or ERR2221404.contigs.RAST.CDS.2297 or ERR2221404.contigs.RAST.CDS.555 or ERR2221404.contigs.RAST.CDS.1829 or ERR2221404.contigs.RAST.CDS.3325 or ERR2221404.contigs.RAST.CDS.2927 or ERR2221404.contigs.RAST.CDS.2299 or ERR2221404.contigs.RAST.CDS.2645 or ERR2221404.contigs.RAST.CDS.697) and ERR2221404.contigs.RAST.CDS.3321